Transport, Inner Membrane in an organism or community that the file does not name (part 1 of 2)
Subsystem of SRR9222196.asm1 (Gibbons-Lab/2021_microbiome_course_data), a genome-scale metabolic model of an organism or community that the file does not name. It holds 167 reactions and 116 genes.
The model file names no subsystems; reactions are grouped by the subsystem or pathway that their identifiers have in BiGG, VMH, KEGG or MetaCyc, so a group may be only a fragment of its pathway.

reaction | equation | compartment | EC | gene rule | PMID
1,3-propanediol transporter (facilitated diffusion, periplasm) | 1,3-Propanediol [periplasm] <=> 1,3-Propanediol [cytosol] | several | - | - | -
2 5 diketo D gluconate transport via proton symport  reversible  periplasm | 2,5-diketo-D-gluconate [periplasm] + H+ [periplasm] => 2,5-diketo-D-gluconate [cytosol] + H+ [cytosol] | several | - | - | -
2-Acyl-sn-glycero-3-phosphoethanolamine (n-C12:0) transporter via facilitated diffusion (periplasm) | 2-Acyl-sn-glycero-3-phosphoethanolamine (n-C12:0) [periplasm] => 2-Acyl-sn-glycero-3-phosphoethanolamine (n-C12:0) [cytosol] | several | - | - | -
2-Acyl-sn-glycero-3-phosphoethanolamine (n-C14:1) transporter via facilitated diffusion (periplasm) | 2-Acyl-sn-glycero-3-phosphoethanolamine (n-C14:1) [periplasm] => 2-Acyl-sn-glycero-3-phosphoethanolamine (n-C14:1) [cytosol] | several | - | - | -
2-Acyl-sn-glycero-3-phosphoethanolamine (n-C18:1) transporter via facilitated diffusion (periplasm) | 2-Acyl-sn-glycero-3-phosphoethanolamine (n-C18:1) [periplasm] => 2-Acyl-sn-glycero-3-phosphoethanolamine (n-C18:1) [cytosol] | several | - | - | -
2-Acyl-sn-glycero-3-phosphoglycerol (n-C14:0) transporter via facilitated diffusion (periplasm) | 2-Acyl-sn-glycero-3-phosphoglycerol (n-C14:0) [periplasm] => 2-Acyl-sn-glycero-3-phosphoglycerol (n-C14:0) [cytosol] | several | - | - | -
2-Acyl-sn-glycero-3-phosphoglycerol (n-C16:0) transporter via facilitated diffusion (periplasm) | 2-Acyl-sn-glycero-3-phosphoglycerol (n-C16:0) [periplasm] => 2-Acyl-sn-glycero-3-phosphoglycerol (n-C16:0) [cytosol] | several | - | - | -
2-Acyl-sn-glycero-3-phosphoglycerol (n-C18:0) transporter via facilitated diffusion (periplasm) | 2-Acyl-sn-glycero-3-phosphoglycerol (n-C18:0) [periplasm] => 2-Acyl-sn-glycero-3-phosphoglycerol (n-C18:0) [cytosol] | several | - | - | -
2-Acyl-sn-glycero-3-phosphoglycerol (n-C18:1) transporter via facilitated diffusion (periplasm) | 2-Acyl-sn-glycero-3-phosphoglycerol (n-C18:1) [periplasm] => 2-Acyl-sn-glycero-3-phosphoglycerol (n-C18:1) [cytosol] | several | - | - | -
2 ketogluconate transporter | 2-Dehydro-D-gluconate [periplasm] + H+ [periplasm] => 2-Dehydro-D-gluconate [cytosol] + H+ [cytosol] | several | - | - | -
P-aminobenzoyl glutamate:H+ symporter | 4-aminobenzoyl-glutamate [periplasm] + H+ [periplasm] => 4-aminobenzoyl-glutamate [cytosol] + H+ [cytosol] | several | - | k141_15_18 | -
Acetoacetate transport via proton symport  (periplasm) | Acetoacetate [periplasm] + H+ [periplasm] => Acetoacetate [cytosol] + H+ [cytosol] | several | - | k141_47_200 | -
Adenine transport via proton symport (reversible) (periplasm) | Adenine [periplasm] + H+ [periplasm] => Adenine [cytosol] + H+ [cytosol] | several | - | k141_36_41 | -
D-alanyl-D-alanine (DalaDala) transport via ABC system (periplasm) | D-Alanyl-D-alanine [periplasm] + ATP [cytosol] + H2O [cytosol] => ADP [cytosol] + D-Alanyl-D-alanine [cytosol] + H+ [cytosol] + Phosphate [cytosol] | several | - | (k141_16_95 and k141_23_33) or (k141_16_92 and k141_16_95 and k141_23_33) or (k141_16_92 and k141_16_96 and k141_23_33 and k141_37_122) or (k141_16_92 and k141_16_96 and k141_37_122 and k141_37_378) or (k141_16_92 and k141_16_96 and k141_37_378 and k141_37_381) or (k141_16_96 and k141_23_33 and k141_37_378 and k141_37_381) or (k141_16_92 and k141_16_93 and k141_16_96 and k141_37_122 and k141_37_378) or (k141_16_92 and k141_16_93 and k141_16_96 and k141_37_378 and k141_37_381) or (k141_16_92 and k141_16_94 and k141_16_96 and k141_23_33 and k141_37_122) | -
L-alanine transport via ABC system (periplasm) | L-Alanine [periplasm] + ATP [cytosol] + H2O [cytosol] => ADP [cytosol] + L-Alanine [cytosol] + H+ [cytosol] + Phosphate [cytosol] | several | - | (k141_23_7 and k141_23_8 and k141_28_140 and k141_28_141) or (k141_23_7 and k141_23_9 and k141_28_139 and k141_28_141) | -
L-alanine transport in via sodium symport (periplasm) | L-Alanine [periplasm] + Sodium [periplasm] => L-Alanine [cytosol] + Sodium [cytosol] | several | - | k141_28_35 | -
D-allose transport via ABC system (periplasm) | D-Allose [periplasm] + ATP [cytosol] + H2O [cytosol] => ADP [cytosol] + D-Allose [cytosol] + H+ [cytosol] + Phosphate [cytosol] | several | - | k141_47_154 and k141_47_155 and k141_47_156 | -
Ampicilin transport  periplasm | Ampicillin [periplasm] => Ampicillin [cytosol] | several | - | - | -
Arginine/agmatine antiport (periplasm) | Agmatine [cytosol] + L-Arginine [periplasm] <=> Agmatine [periplasm] + L-Arginine [cytosol] | several | - | k141_29_154 or k141_29_43 | -
L-arginine transport via ABC system (periplasm) | L-Arginine [periplasm] + ATP [cytosol] + H2O [cytosol] => ADP [cytosol] + L-Arginine [cytosol] + H+ [cytosol] + Phosphate [cytosol] | several | 3.6.3.21 | k141_12_24 or k141_12_26 or k141_50_20 or (k141_12_24 and k141_12_25) or (k141_12_26 and k141_12_27) or (k141_37_208 and k141_37_210) or (k141_37_208 and k141_37_293) or (k141_37_293 and k141_37_295) or (k141_37_295 and k141_50_20) or (k141_12_27 and k141_37_294 and k141_50_19) | -
L lysine transport in via proton symport  periplasm | L-Arginine [periplasm] + H+ [periplasm] => L-Arginine [cytosol] + H+ [cytosol] | several | - | k141_28_68 | -
L-aspartate transport via ABC system (periplasm) | L-Aspartate [periplasm] + ATP [cytosol] + H2O [cytosol] => ADP [cytosol] + L-Aspartate [cytosol] + H+ [cytosol] + Phosphate [cytosol] | several | 3.6.3.21 | (k141_12_26 and k141_12_27) or (k141_12_27 and k141_37_209) or (k141_12_27 and k141_37_294 and k141_50_19) | -
Succinate:aspartate antiporter (periplasm) | L-Aspartate [periplasm] + Succinate [cytosol] <=> L-Aspartate [cytosol] + Succinate [periplasm] | several | - | k141_28_87 or k141_47_336 | -
Succinate transport via diffusion in (periplasm) | Succinate [periplasm] <=> Succinate [cytosol] | several | - | - | -
Succinate:fumarate antiporter (periplasm) | Fumarate [periplasm] + Succinate [cytosol] <=> Fumarate [cytosol] + Succinate [periplasm] | several | - | k141_28_87 or k141_47_336 | -
Succinate transport via proton symport (2 H) (periplasm) | 2 H+ [periplasm] + Succinate [periplasm] => 2 H+ [cytosol] + Succinate [cytosol] | several | - | k141_37_173 or k141_37_330 or k141_47_357 | -
Succinate:malate antiporter (periplasm) | L-Malate [periplasm] + Succinate [cytosol] <=> L-Malate [cytosol] + Succinate [periplasm] | several | - | k141_28_87 or k141_47_336 | -
Succintate transport via proton symport (3 H) (periplasm) | 3 H+ [periplasm] + Succinate [periplasm] => 3 H+ [cytosol] + Succinate [cytosol] | several | - | k141_47_336 | -
Succinate:D-tartrate antiporter (periplasm) | Succinate [cytosol] + D-tartrate [periplasm] <=> Succinate [periplasm] + D-tartrate [cytosol] | several | - | k141_47_336 | -
Tartrate/succinate antiporter (periplasm) | Succinate [cytosol] + L-tartrate [periplasm] <=> Succinate [periplasm] + L-tartrate [cytosol] | several | - | k141_30_99 | -
D Tartrate facilitated transport periplasm | D-tartrate [periplasm] <=> D-tartrate [cytosol] | several | - | k141_30_41 | -
Aspartate transport via proton symport (2 H) (periplasm) | L-Aspartate [periplasm] + 2 H+ [periplasm] => L-Aspartate [cytosol] + 2 H+ [cytosol] | several | - | k141_37_173 or k141_37_330 or k141_47_357 | -
L-asparate transport via proton symport (3 H) (periplasm) | L-Aspartate [periplasm] + 3 H+ [periplasm] => L-Aspartate [cytosol] + 3 H+ [cytosol] | several | - | k141_47_336 | -
L-aspartate transport in via proton symport (periplasm) | L-Aspartate [periplasm] + H+ [periplasm] => L-Aspartate [cytosol] + H+ [cytosol] | several | - | k141_37_173 | -
Butyrate transport via proton symport, reversible (periplasm) | Butyrate (n-C4:0) [periplasm] + H+ [periplasm] => Butyrate (n-C4:0) [cytosol] + H+ [cytosol] | several | - | k141_47_200 | -
Calcium transport via ABC system (periplasm) | ATP [cytosol] + Calcium [periplasm] + H2O [cytosol] => ADP [cytosol] + Calcium [cytosol] + H+ [cytosol] + Phosphate [cytosol] | several | 3.6.3.8 | k141_34_7 or k141_37_257 | -
L-Cysteinylglycine (Cys-Gly) transport via ABC system (periplasm) | ATP [cytosol] + Cys Gly [periplasm] + H2O [cytosol] => ADP [cytosol] + Cys Gly [cytosol] + H+ [cytosol] + Phosphate [cytosol] | several | - | (k141_16_92 and k141_16_96 and k141_23_33 and k141_37_122) or (k141_16_92 and k141_16_96 and k141_37_122 and k141_37_378) or (k141_16_92 and k141_16_96 and k141_37_378 and k141_37_381) or (k141_16_96 and k141_23_33 and k141_37_378 and k141_37_381) or (k141_16_92 and k141_16_93 and k141_16_96 and k141_37_122 and k141_37_378) or (k141_16_92 and k141_16_93 and k141_16_96 and k141_37_378 and k141_37_381) or (k141_16_92 and k141_16_94 and k141_16_96 and k141_23_33 and k141_37_122) | -
Cinnamic acid transport  diffusion  periplasm | Trans-Cinnamate [cytosol] <=> Trans-Cinnamate [periplasm] | several | - | - | -
Chloramphenicol transport via diffusion  periplasm to cytosol | Chloramphenicol [periplasm] => Chloramphenicol [cytosol] | several | - | - | -
CO2 transporter via diffusion (periplasm) | CO2 [periplasm] <=> CO2 [cytosol] | several | - | none (spontaneous) | -
Copper transport via ABC system (periplasm) | ATP [cytosol] + Copper [periplasm] + H2O [cytosol] => ADP [cytosol] + Copper [cytosol] + H+ [cytosol] + Phosphate [cytosol] | several | 3.6.3.4 | k141_47_43 or (k141_28_29 and k141_28_30) | -
D-cysteine uptake via ABC system (periplasm) | ATP [cytosol] + D-Cysteine [periplasm] + H2O [cytosol] => ADP [cytosol] + D-Cysteine [cytosol] + H+ [cytosol] + Phosphate [cytosol] | several | - | - | -
Co transport via diffusion (periplasm to cytosol) | Carbon monoxide [periplasm] <=> Carbon monoxide [cytosol] | several | - | none (spontaneous) | -
D-alanine transport via ABC peptide transporter | D-Alanine [periplasm] + ATP [cytosol] + H2O [cytosol] => ADP [cytosol] + D-Alanine [cytosol] + H+ [cytosol] + Phosphate [cytosol] | several | - | k141_23_7 and k141_23_8 and k141_28_140 and k141_28_141 | -
Fatty-acid--CoA ligase (pentanoate / valerate transport via vectoral Co-A coupling) | ATP [cytosol] + CoA [cytosol] + H+ [periplasm] + Pentanoate [periplasm] => AMP [cytosol] + H+ [cytosol] + Diphosphate [cytosol] + Pentanoyl-CoA [cytosol] | several | - | k141_37_215 | -
FAD transporter, periplasm | FAD [cytosol] => FAD [periplasm] | several | - | k141_42_73 | -
Iron (III) transport via ABC system (GTP) (periplasm) | Iron (Fe3+) [periplasm] + GTP [cytosol] + H2O [cytosol] => Iron (Fe3+) [cytosol] + GDP [cytosol] + H+ [cytosol] + Phosphate [cytosol] | several | - | k141_16_100 | -
Enterochelin transport2 via ABC system periplasm | ATP [cytosol] + Enterochelin [cytosol] + H2O [cytosol] => ADP [cytosol] + Enterochelin [periplasm] + H+ [cytosol] + Phosphate [cytosol] | several | - | k141_16_62 or k141_28_78 | -
Fumarate transport via proton symport (2 H) (periplasm) | Fumarate [periplasm] + 2 H+ [periplasm] => Fumarate [cytosol] + 2 H+ [cytosol] | several | - | k141_37_173 or k141_37_330 or k141_47_357 | -
Fumarate transport via proton symport (3 H) (periplasm) | Fumarate [periplasm] + 3 H+ [periplasm] => Fumarate [cytosol] + 3 H+ [cytosol] | several | - | k141_28_87 or k141_47_336 | -
Sn-glycerol-3-phosphoethanolamine transport via ABC system (periplasm) | ATP [cytosol] + Sn-Glycero-3-phosphoethanolamine [periplasm] + H2O [cytosol] => ADP [cytosol] + Sn-Glycero-3-phosphoethanolamine [cytosol] + H+ [cytosol] + Phosphate [cytosol] | several | - | (k141_47_265 and k141_47_268) or (k141_47_265 and k141_47_267 and k141_47_268) | -
D-galactose transport via ABC system (periplasm) | ATP [cytosol] + D-Galactose [periplasm] + H2O [cytosol] => ADP [cytosol] + D-Galactose [cytosol] + H+ [cytosol] + Phosphate [cytosol] | several | 3.6.3.17 | k141_47_154 or (k141_37_278 and k141_47_154) or (k141_47_154 and k141_47_155) or (k141_37_225 and k141_47_154 and k141_47_155) or (k141_47_154 and k141_47_155 and k141_47_156) | -
D-glucuronate transport via proton symport, reversible (periplasm) | D-Glucuronate [periplasm] + H+ [periplasm] => D-Glucuronate [cytosol] + H+ [cytosol] | several | - | k141_47_176 and k141_47_178 | -
D-glucose transport via ABC system (periplasm) | ATP [cytosol] + D-Glucose [periplasm] + H2O [cytosol] => ADP [cytosol] + D-Glucose [cytosol] + H+ [cytosol] + Phosphate [cytosol] | several | 3.6.3.17 | k141_47_268 or (k141_47_154 and k141_47_155) or (k141_47_154 and k141_47_155 and k141_47_156) | -
L-glutamine transport via ABC system (periplasm) | ATP [cytosol] + L-Glutamine [periplasm] + H2O [cytosol] => ADP [cytosol] + L-Glutamine [cytosol] + H+ [cytosol] + Phosphate [cytosol] | several | 3.6.3.21 | (k141_12_26 and k141_12_27) or (k141_12_24 and k141_12_26 and k141_12_27) | -
L-glutamate transport via ABC system (periplasm) | ATP [cytosol] + L-Glutamate [periplasm] + H2O [cytosol] => ADP [cytosol] + L-Glutamate [cytosol] + H+ [cytosol] + Phosphate [cytosol] | several | 3.6.3.21 | (k141_12_26 and k141_12_27) or (k141_12_27 and k141_37_209) or (k141_12_27 and k141_37_294 and k141_50_19) | -
L-glutamate transport via proton symport, reversible (periplasm) | L-Glutamate [periplasm] + H+ [periplasm] => L-Glutamate [cytosol] + H+ [cytosol] | several | - | k141_37_173 or k141_37_330 or k141_47_178 | -
Na+/glutamate symport (periplasm) | L-Glutamate [periplasm] + Sodium [periplasm] => L-Glutamate [cytosol] + Sodium [cytosol] | several | - | k141_29_111 or k141_29_86 or k141_47_178 | -
Sn-Glycerol 3-phosphate transport via ABC system (periplasm) | ATP [cytosol] + Glycerol 3-phosphate [periplasm] + H2O [cytosol] => ADP [cytosol] + Glycerol 3-phosphate [cytosol] + H+ [cytosol] + Phosphate [cytosol] | several | 3.6.3.20 | (k141_47_265 and k141_47_268) or (k141_47_265 and k141_47_267 and k141_47_268) | -
Glycerol transport via channel (periplasm) | Glycerol [cytosol] <=> Glycerol [periplasm] | several | - | none (spontaneous) | -
Glycine transport in via sodium symport (periplasm) | Glycine [periplasm] + Sodium [periplasm] => Glycine [cytosol] + Sodium [cytosol] | several | - | k141_28_35 | -
Guanine transport in via proton symport (periplasm) | Guanine [periplasm] + H+ [periplasm] => Guanine [cytosol] + H+ [cytosol] | several | - | k141_36_41 | -
Guanine transport via diffusion (periplasm) | Guanine [periplasm] <=> Guanine [cytosol] | several | - | k141_36_41 | -
H2O transport via diffusion (periplasm) | H2O [periplasm] <=> H2O [cytosol] | several | - | none (spontaneous) | -
Hydrogen transport diffusion (periplasm) | Hydrogen [periplasm] <=> Hydrogen [cytosol] | several | - | (k141_16_111 and k141_16_114 and k141_16_115) (can also be spontaneous) | -
Hexanoate transport via proton symport, reversible (periplasm) | H+ [periplasm] + Hexanoate (n-C6:0) [periplasm] => H+ [cytosol] + Hexanoate (n-C6:0) [cytosol] | several | - | k141_47_200 | -
Mercury  Hg2  transport via diffusion  periplasm to cytoplasm | Mercury charged 2 [periplasm] => Mercury charged 2 [cytosol] | several | - | - | -
Hypoxanthine transport in via proton symport (periplasm) | H+ [periplasm] + Hypoxanthine [periplasm] => H+ [cytosol] + Hypoxanthine [cytosol] | several | - | k141_36_41 | -
Hypoxanthine transport (periplasm) | Hypoxanthine [periplasm] <=> Hypoxanthine [cytosol] | several | - | k141_36_41 | -
Indole transport via proton symport, irreversible (periplasm) | H+ [periplasm] + Indole [periplasm] => H+ [cytosol] + Indole [cytosol] | several | - | k141_13_118 or (k141_13_118 and k141_13_119) | -
Lactose transport via proton aniport (periplasm) | H+ [periplasm] + Lactose [cytosol] => H+ [cytosol] + Lactose [periplasm] | several | - | - | -
L-leucine transport via ABC system (periplasm) | ATP [cytosol] + H2O [cytosol] + L-Leucine [periplasm] => ADP [cytosol] + H+ [cytosol] + L-Leucine [cytosol] + Phosphate [cytosol] | several | - | (k141_12_27 and k141_37_294 and k141_50_19) or (k141_23_7 and k141_23_8 and k141_28_140 and k141_28_141) or (k141_23_7 and k141_23_9 and k141_28_139 and k141_28_141) or (k141_23_11 and k141_23_7 and k141_23_8 and k141_28_140 and k141_28_141) or (k141_23_8 and k141_28_138 and k141_28_140 and k141_28_141 and k141_47_226) | -
L-leucine reversible transport via proton symport (periplasm) | H+ [periplasm] + L-Leucine [periplasm] => H+ [cytosol] + L-Leucine [cytosol] | several | - | k141_47_107 | -
D-Malate transport via proton symport (2 H) (periplasm) | 2 H+ [periplasm] + D-Malate [periplasm] => 2 H+ [cytosol] + D-Malate [cytosol] | several | - | k141_37_173 or k141_37_330 or k141_47_357 | -
Maltohexaose transport via ABC system (periplasm) | ATP [cytosol] + H2O [cytosol] + Maltohexaose [periplasm] => ADP [cytosol] + H+ [cytosol] + Maltohexaose [cytosol] + Phosphate [cytosol] | several | - | k141_47_268 | -
Malate transport via proton symport (2 H) (periplasm) | 2 H+ [periplasm] + L-Malate [periplasm] => 2 H+ [cytosol] + L-Malate [cytosol] | several | - | k141_37_173 or k141_37_330 or k141_47_357 | -
Malate transport via proton symport (3 H) (periplasm) | 3 H+ [periplasm] + L-Malate [periplasm] => 3 H+ [cytosol] + L-Malate [cytosol] | several | - | k141_47_336 | -
Cytosine transport in via proton symport  periplasm | 5-Methylcytosine [periplasm] + H+ [periplasm] => 5-Methylcytosine [cytosol] + H+ [cytosol] | several | - | - | -
Methanol reversible transport via diffusion (periplasm) | Methanol [periplasm] <=> Methanol [cytosol] | several | - | none (spontaneous) | -
D-methionine transport via ABC system (periplasm) | ATP [cytosol] + H2O [cytosol] + D-Methionine [periplasm] => ADP [cytosol] + H+ [cytosol] + D-Methionine [cytosol] + Phosphate [cytosol] | several | - | (k141_42_59 and k141_42_60) or (k141_42_59 and k141_42_60 and k141_44_2) | -
L-methionine transport via ABC system (periplasm) | ATP [cytosol] + H2O [cytosol] + L-Methionine [periplasm] => ADP [cytosol] + H+ [cytosol] + L-Methionine [cytosol] + Phosphate [cytosol] | several | - | (k141_42_59 and k141_42_60) or (k141_12_27 and k141_37_294 and k141_50_19) or (k141_42_59 and k141_42_60 and k141_44_2) | -
Magnesium transport in via proton symport (periplasm) | H+ [periplasm] + Magnesium [periplasm] => H+ [cytosol] + Magnesium [cytosol] | several | - | k141_37_233 | -
Passive diffusion | M-Xylene [periplasm] <=> M-Xylene [cytosol] | several | - | - | -
Nitrogen exchange, diffusion (periplasm) | Nitrogen [periplasm] <=> Nitrogen [cytosol] | several | - | - | -
Ornithine transport via ABC system (periplasm) | ATP [cytosol] + H2O [cytosol] + Ornithine [periplasm] => ADP [cytosol] + H+ [cytosol] + Ornithine [cytosol] + Phosphate [cytosol] | several | 3.6.3.21 | k141_12_26 or k141_50_20 or (k141_37_208 and k141_37_210) or (k141_37_208 and k141_37_293) or (k141_37_293 and k141_37_295) or (k141_37_295 and k141_50_20) or (k141_12_24 and k141_12_26 and k141_12_27 and k141_37_294) | -
Phosphatidate transport via ABC system (n-C12:0, periplasm) | ATP [cytosol] + H2O [cytosol] + 1,2-didodecanoyl-sn-glycerol 3-phosphate [cytosol] => ADP [cytosol] + H+ [cytosol] + 1,2-didodecanoyl-sn-glycerol 3-phosphate [periplasm] + Phosphate [cytosol] | several | - | k141_16_62 | -
Phosphatidate transport via ABC system (n-C14:1, periplasm) | ATP [cytosol] + H2O [cytosol] + 1,2-ditetradec-7-enoyl-sn-glycerol 3-phosphate [cytosol] => ADP [cytosol] + H+ [cytosol] + 1,2-ditetradec-7-enoyl-sn-glycerol 3-phosphate [periplasm] + Phosphate [cytosol] | several | - | k141_16_62 | -
Phosphatidate transport via ABC system (n-C16:1, periplasm) | ATP [cytosol] + H2O [cytosol] + 1,2-dihexadec-9-enoyl-sn-glycerol 3-phosphate [cytosol] => ADP [cytosol] + H+ [cytosol] + 1,2-dihexadec-9-enoyl-sn-glycerol 3-phosphate [periplasm] + Phosphate [cytosol] | several | - | k141_16_62 | -
Phosphatidylethanolamine transport via ABC system (n-C12:0, periplasm) | ATP [cytosol] + H2O [cytosol] + Phosphatidylethanolamine (didodecanoyl, n-C12:0) [cytosol] => ADP [cytosol] + H+ [cytosol] + Phosphatidylethanolamine (didodecanoyl, n-C12:0) [periplasm] + Phosphate [cytosol] | several | - | k141_16_62 | -
Phosphatidylethanolamine transport via ABC system (n-C14:1, periplasm) | ATP [cytosol] + H2O [cytosol] + Phosphatidylethanolamine (ditetradec-7-enoyl, n-C14:1) [cytosol] => ADP [cytosol] + H+ [cytosol] + Phosphatidylethanolamine (ditetradec-7-enoyl, n-C14:1) [periplasm] + Phosphate [cytosol] | several | - | k141_16_62 | -